One subsystem of akk_GCF_023516715.1 (Zhangjyfree/fast-mic-manuscript), a genome-scale metabolic model of an organism or community that the file does not name: 3 reactions and 1 gene.

1. ATP phosphohydrolase (protein-secreting), EC 7.1.2.2
   H2O + ATP => Phosphate + H+ + ADP  (cytosol)
   Genes: NZ_JAMGSI010000002_1_876
   KEGG R00086; MetaNetX MNXR96131

2. F(1)-ATPase, EC 7.1.2.2
   Phosphate [cytosol] + ADP [cytosol] + 4 H+ [extracellular space] => H2O [cytosol] + 3 H+ [cytosol] + ATP [cytosol]
   Genes: NZ_JAMGSI010000002_1_876
   MetaNetX MNXR96136

3. ATP synthase (three protons for one ATP), EC 7.1.2.2
   H2O [cytosol] + 2 H+ [cytosol] + ATP [cytosol] => Phosphate [cytosol] + ADP [cytosol] + 3 H+ [extracellular space]
   Genes: NZ_JAMGSI010000002_1_876

Subsystem: ATP biosynthesis